NT5068 (franciscozorrilla/melanie_screen_GEMs): Exchange and demand reactions
Organism: an organism or community that the file does not name
244 reactions.

Boundary reactions, extracellular space, both ways: (R)-Propane-1,2-diol; D-Glucose; H2O; 1,3-Propanediol; 1,4-alpha-D-glucan; 2,3-diaminopropionate; 2-Dehydro-D-gluconate; H+; 2 Hydroxymethyl phenol; 2-Phosphoglycolate; L-Leucine; 3'-AMP; 3'-cmp; 3'-GMP; 3 Hydroxyphenylacetic acid; 3-Hydroxypropanoate; 3-Methylbutanoic acid; 3-Oxoadipate; L-alanine-D-glutamate-meso-2,6-diaminoheptanedioate; 3'-UMP; 4-Hydroxybenzaldehyde; 4-Hydroxy-benzyl alcohol; 4-Hydroxybenzoate; L-Alanine; 4-Hydroxy-L-threonine; Chloride; L-alanine-D-glutamate-meso-2,6-diaminoheptanedioate-D-alanine; 5-Methylthio-D-ribose; 6-Phospho-D-gluconate; L-Arabinose; 4-Aminobutanoate; Acetoacetate; Acetaldehyde; N-Acetyl-D-glucosamine; Choline; N-Acetyl-D-mannosamine; N-Acetylmuramate; 4-Amino-4-deoxy-L-arabinose modified core oligosaccharide lipid A; Phosphate; Riboflavin; O-Acetyl-L-serine; R Acetoin; Inosine; Ammonium; Adenine; Agmatine; 2-Oxoglutarate; L-Malate; D-Alanyl-D-alanine; D-Alanine; L-Glutamine; Glycine; L-Serine; L-Threonine; L-Arginine; Cys-Gly; Maltose; Maltotriose; N-Acetyl-D-glucosamine(anhydrous)N-Acetylmuramic acid; D Arabinose; Fe3+; Arbutin; L-Lysine; Ornithine; L-Aspartate; Arsenite; Arsenate; Potassium; L-Proline; Cellobiose; Butanesulfonate; Butanesulfonate; Butyrate (n-C4:0); Benzaldehyde; Benzoate; Calcium; 1,5-Diaminopentane; Choline sulfate; N,N'-diacetylchitobiose; Citrate; Magnesium; Mn2+; Co2+; Zinc; Succinate; Formate; Cold adapted KDO(2)-lipid (A); CMP; CO2; Coenzyme A; Core oligosaccharide lipid A diphosphate; Cu2+; Cu+; O2; L-Glutamate; Diacetyl; D-Lactate; Dimethyl sulfide; Dimethyl sulfoxide; Deoxyribose; D-Serine; 1-deoxy-D-xylulose; Outer Membrane Cytochrome c type oxidized (low potential); Outer Membrane Cytochrome c type reduced 1(low potential); Phosphoethanolamine KDO(2)-lipid (A); D-Galacturonate; Ethanolamine; Ethanesulfonate; Formaldehyde; Fe2+; Enterochelin; Fe-enterobactin; D-Fructose; Fumarate; Sn-Glycero-3-phosphocholine; Sn-Glycero-3-phosphoethanolamine; Glycerophosphoglycerol; Sn-Glycero-3-phospho-1-inositol; Glycerophosphoserine; D-Galactose; Beta D-Galactose; L-Galactonate; D Galactarate; Galactomannan(n=4 repeat units mannose, alpha-1,4 man); Galactomannan(n=6 repeat units mannose, alpha-1,4 man); Galactitol; D-Glucosamine; Reduced glutathione; D-Gluconate; Glucomannan (n=4 repeat units, glc beta-1,4 man); Glucomannan (n=6 repeat units, glc beta-1,4 man); D Gluconate; D-Glucarate; D-Glucuronate; Beta-1,3/1,4-glucan (Barley, n=6, Glc beta1->3,4 Glc); Beta-1,3/1,4-glucan (Barley, n=4, Glc beta1->3,4 Glc); Glycerol 3-phosphate; D-Glyceraldehyde; Glycine betaine; Glycerol; 4-Amino-4-deoxy-L-arabinose modified core oligosaccharide lipid A (G. metallireducens, variant 1); Hydrogen sulfide; Protoheme; Hexanesulfonate; L-Histidine; 4-Hydroxyphenylacetate; Hydroquinone; Hypoxanthine; Hexanoate (n-C6:0); Taurine.
Boundary reactions, extracellular space, both ways: Indole 3 acetaldehyde; L-Isoleucine; Myo-Inositol; Isethionate; KDO(2)-lipid IV(A); Lactose; L-Cysteate; KDO(2)-lipid (A); Lipoate; L-Lactate; Laminaribiose; L-Lyxose; Maltohexaose; Maltopentaose; D-Mannose 6-phosphate; D-Mannose; Two linked disacharide pentapeptide murein units (uncrosslinked, middle of chain); Two disacharide linked murein units, pentapeptide corsslinked tripeptide (A2pm->A2pm) (middle of chain); Two disacharide linked murein units, tetrapeptide corsslinked tetrapeptide (A2pm->D-ala) (middle of chain); Three disacharide linked murein units (tetrapeptide crosslinked tetrapeptide (A2pm->D-ala) & tetrapeptide corsslinked tetrapeptide (A2pm->D-ala)) (middle of chain); Two linked disacharide tetrapeptide murein units (uncrosslinked, middle of chain); Two linked disacharide tetrapeptide and tripeptide murein units (uncrosslinked, middle of chain); Two linked disacharide pentapeptide and tripeptide murein units (uncrosslinked, middle of chain); Melibiose; L-Methionine; L Methionine S oxide; L methionine R oxide; D-Mannitol; Molybdate; Undecaprenyl-diphospho-N-acetylmuramoyl-(N-acetylglucosamine)-L-ala-D-glu-meso-2,6-diaminopimeloyl-D-ala-D-ala; Undecaprenyl diphosphate; Methanesulfonate; Nitrous oxide; Nitrogen; Nicotinate; NMN; Nicotinamide; Nitrite; Nitrate; Nitric oxide; (O16 antigen)x4 core oligosaccharide lipid A; Undecaprenyl diphosphate galactose-rhamnose-mannose-abequose-acetyl; Phenylacetic acid; Phthiocerol dimycocerosate A (Mtb); (R)-Pantothenate; Propanal; Propionate (n-C3:0); L-Prolinylglycine; Putrescine; Quinate; Sulfate; Urate; L-Valine; Alpha-D-Ribose 5-phosphate; Raffinose; Spermidine; Urea; D-Ribose; L-Rhamnose; Salmochelin-S2; Salmochelin-S4-Fe-III; Salmochelin-S4; Salicin; D-Sorbitol; Sulfite; Sulfur; Sucrose; Trans 4 Hydroxycinnamate; Tetrathionate; Thiamin; Thymidine; Toluene; Trehalose; Thiosulfate; Undecaprenyl phosphate; Xanthine; Xanthosine; Xylan (4 backbone units, 1 glcur side chain); Xylotriose; D-Xylose; Xylobiose; L-Xylulose.
Boundary reactions, cytosol, leaves the system: 2-Octaprenyl-6-hydroxyphenol; P-Cresol; 4-Hydroxy-benzyl alcohol; 5'-deoxyribose; Aminoacetaldehyde; Bis-molybdopterin guanine dinucleotide; Heme O; 4-hydroxy-5-methyl-3(2H)-furanone; Lipoate (protein bound); Molybdopterin guanine dinucleotide; (2R,4S)-2-methyl-2,3,3,4-tetrahydroxytetrahydrofuran; Siroheme.